# Bacterial chemotaxis - Bacillus sp. BD59S
KEGG pathway babd02030
Organism: Bacillus sp. BD59S (Prokaryotes > Bacteria > Bacilli > Bacillus)
Genes are placed on KEGG's reference pathway by orthology. The organism may not use every step.
Only part of this genome's gene assignments is listed here.
Class: Cellular Processes > Cell motility

[Interactions and regulation (reference wiring, genes placed by orthology)]
* D-Ribose activates rbsB.

[Genes]
* fliM (EKQ63_09955): flagellar motor switch protein FliM [K02416]
* rbsB (EKQ63_05085): ribose transport system substrate-binding protein [K10439]
